One subsystem of Lactobacillus rhamnosus strain 390_LRHA (Tjmoutinho/Lactobacillus), a genome-scale metabolic model of Lacticaseibacillus rhamnosus: 6 reactions and 2 genes.
The model file names no subsystems; reactions are grouped by the subsystem or pathway that their identifiers have in BiGG, VMH, KEGG or MetaCyc, so a group may be only a fragment of its pathway.

1. chenodeoxycholoyltaurine amidohydrolase, EC 3.5.1.24, 3.5.1.74
   H2O + Taurochenodeoxycholate <=> Taurine + Chenodiol  (cytosol)
   Genes: 47715__SBML_DOTjSBML_DOT__peg_._2905

2. Taurocholate amidohydrolase, EC 3.5.1.24
   H2O + Taurocholate <=> Taurine + Cholate  (cytosol)
   Genes: 47715__SBML_DOTjSBML_DOT__peg_._2905

3. Glycocholate amidohydrolase, EC 3.5.1.24
   H2O + Glycocholate <=> Glycine + Cholate  (cytosol)
   Genes: 47715__SBML_DOTjSBML_DOT__peg_._2905

4. Glycochenodeoxycholate amidohydrolase, EC 3.5.1.24
   H2O + Glycochenodeoxycholate <=> Glycine + Chenodiol  (cytosol)
   Genes: 47715__SBML_DOTjSBML_DOT__peg_._2905

5. 3alpha,7alpha,12alpha-trihydroxy-5beta-cholanoyl-CoA:propanoyl-CoA C-acyltransferase, EC 2.3.1.176
   Propionyl-CoA + Choloyl-CoA <=> CoA + 3alpha,7alpha,12alpha-Trihydroxy-5beta-24-oxocholestanoyl-CoA  (cytosol)
   Genes: 47715__SBML_DOTjSBML_DOT__peg_._371

6. Propanoyl-CoA:acetyl-CoA C-acyltransferase, EC 2.3.1.176
   Propionyl-CoA + Chenodeoxycholoyl-CoA <=> CoA + 3alpha,7alpha-Dihydroxy-5beta-24-oxocholestanoyl-CoA  (cytosol)
   Genes: 47715__SBML_DOTjSBML_DOT__peg_._371

Genes: 47715__SBML_DOTjSBML_DOT__peg_._2905, 47715__SBML_DOTjSBML_DOT__peg_._371

Subsystem: Primary bile acid biosynthesis